Butirosin and neomycin biosynthesis in Streptococcus pneumoniae TIGR4
Subsystem of 170187.11 (emmamglass/Bacterial_Pathogens_GENRE_Database), a genome-scale metabolic model of Streptococcus pneumoniae TIGR4. It holds 3 reactions and 5 genes.
The model file names no subsystems; reactions are grouped by the subsystem or pathway that their identifiers have in BiGG, VMH, KEGG or MetaCyc, so a group may be only a fragment of its pathway.
The model names genes by KEGG entries, such as lpw:LpgJCM5343_16810. These are probably homologs, not this organism's own genes.

1. 2'-N-acetylparomamine acetylhydrolase, EC 3.5.1.-, 3.5.1.112
   2'-N-Acetylparomamine + H2O <=> Paromamine + Acetate  (cytosol)
   Genes: ag:BAE07068

2. FMNH2:NAD+ oxidoreductase, EC 1.5.1.-, 1.5.1.29, 1.5.1.39
   NAD + FMNH2 <=> NADH + FMN + H+  (cytosol)
   Genes: lpw:LpgJCM5343_16810 or lpw:LpgJCM5343_16820 or lga:LGAS_1750

3. FMN reductase, EC 1.5.1.-, 1.5.1.29, 1.5.1.38
   NADPH + FMN + H+ <=> NADP + FMNH2  (cytosol)
   Genes: pnp:IJ22_29990